Cardiolipin Biosynthesis CL(i-12:0/a-15:0/i-20:0/i-16:0) (SMP0050030, PW050938)

Organism: Homo sapiens
Category: Disease

Summary:
Cardiolipin (CL) is an important component of the inner mitochondrial membrane where it constitutes about 20% of the total lipid composition. It is essential for the optimal function of numerous enzymes that are involved in mitochondrial energy metabolism. (Wikipedia) Cardiolipin biosynthesis occurs mainly in the mitochondria, but there also exists an alternative synthesis route for CDP-diacylglycerol that takes place in the endoplasmic reticulum. This second route may supplement this pathway. All membrane-localized enzymes are coloured dark green in the image. First, dihydroxyacetone phosphate (or glycerone phosphate) from glycolysis is used by the cytosolic enzyme glycerol-3-phosphate dehydrogenase [NAD(+)] to synthesize sn-glycerol 3-phosphate. Second, the mitochondrial outer membrane enzyme glycerol-3-phosphate acyltransferase esterifies an acyl-group to the sn-1 position of sn-glycerol 3-phosphate to form 1-acyl-sn-glycerol 3-phosphate (lysophosphatidic acid or LPA). Third, the enzyme 1-acyl-sn-glycerol-3-phosphate acyltransferase converts LPA into phosphatidic acid (PA or 1,2-diacyl-sn-glycerol 3-phosphate) by esterifying an acyl-group to the sn-2 position of the glycerol backbone. PA is then transferred to the inner mitochondrial membrane to continue cardiolipin synthesis. Fourth, magnesium-dependent phosphatidate cytidylyltransferase catalyzes the conversion of PA into CDP-diacylglycerol. Fifth, CDP-diacylglycerol--glycerol-3-phosphate 3-phosphatidyltransferase synthesizes phosphatidylglycerophosphate (PGP). Sixth, phosphatidylglycerophosphatase and protein-tyrosine phosphatase dephosphorylates PGP to form phosphatidylglycerol (PG). Last, cardiolipin synthase catalyzes the synthesis of cardiolipin by transferring a phosphatidyl group from a second CDP-diacylglycerol to PG. It requires a divalent metal cation cofactor. Newly synthesized cardiolipins undergo remodeling, a process carried out by the enzyme tafazzin. A mutated tafazzin gene disrupts this post-synthetic remodeling and causes Barth syndrome (BTHS), an X-linked human disease (PMID: 16973164). BTHS patients seem to lack acyl specificity and consequently, many potential cardiolipin species can exist (PMID: 16226238).

Steps:
1. NADH + Dihydroxyacetone phosphate + Hydrogen Ion => NAD + Glycerol 3-phosphate; catalyst: Glycerol-3-phosphate dehydrogenase [NAD(+)], cytoplasmic (GPD1)
2. Isododecanoyl-CoA + Glycerol 3-phosphate => Coenzyme A + LPA(i-12:0/0:0); catalyst: Glycerol-3-phosphate acyltransferase 1, mitochondrial (GPAM)
3. LPA(i-12:0/0:0) + Anteisopentadecanoyl-CoA => Coenzyme A + PA(i-12:0/a-15:0); catalyst: 1-acyl-sn-glycerol-3-phosphate acyltransferase epsilon (AGPAT5)
4. Cytidine triphosphate + PA(i-12:0/a-15:0) => CDP-DG(i-12:0/a-15:0) + Pyrophosphate; catalyst: Phosphatidate cytidylyltransferase 2 (CDS2); EC 2.7.7.41
5. CDP-DG(i-12:0/a-15:0) + Glycerol 3-phosphate => Cytidine monophosphate + PGP(i-12:0/a-15:0); catalyst: CDP-diacylglycerol--glycerol-3-phosphate 3-phosphatidyltransferase, mitochondrial (PGS1); EC 2.7.8.5
6. Water + PGP(i-12:0/a-15:0) => PG(i-12:0/a-15:0) + Phosphate; catalyst: Phosphatidylglycerophosphatase and protein-tyrosine phosphatase 1 (PTPMT1)
7. CDP-DG(i-20:0/i-16:0) + PG(i-12:0/a-15:0) => Cytidine monophosphate + CL(i-12:0/a-15:0/i-20:0/i-16:0); catalyst: Cardiolipin synthase (CRLS1)

Linked pathways:
Glycolysis via Dihydroxyacetone phosphate

Proteins:
Phosphatidate cytidylyltransferase 2 (CDS2, O95674); Cardiolipin synthase (CRLS1, Q9UJA2); CDP-diacylglycerol--glycerol-3-phosphate 3-phosphatidyltransferase, mitochondrial (PGS1, Q32NB8); Glycerol-3-phosphate acyltransferase 1, mitochondrial (GPAM, Q9HCL2); Glycerol-3-phosphate dehydrogenase [NAD(+)], cytoplasmic (GPD1, P21695); Phosphatidylglycerophosphatase and protein-tyrosine phosphatase 1 (PTPMT1, Q8WUK0); 1-acyl-sn-glycerol-3-phosphate acyltransferase epsilon (AGPAT5, Q9NUQ2)

Metabolites:
Anteisopentadecanoyl-CoA; CDP-DG(i-12:0/a-15:0); CDP-DG(i-20:0/i-16:0); CL(i-12:0/a-15:0/i-20:0/i-16:0); Coenzyme A; Cytidine monophosphate; Cytidine triphosphate; Dihydroxyacetone phosphate; Glycerol 3-phosphate; Hydrogen Ion; Isododecanoyl-CoA; LPA(i-12:0/0:0); NAD; NADH; PA(i-12:0/a-15:0); PG(i-12:0/a-15:0); PGP(i-12:0/a-15:0); Phosphate; Pyrophosphate; Water

References:
PMID 16678169, PMID 21173190, PMID 22409430, PMID 18238778, PMID 16460752, PMID 24549054, PMID 7772607, PMID 14702039, PMID 17974005